One subsystem of Lactobacillus mucosae LM1 (Tjmoutinho/Lactobacillus), a genome-scale metabolic model of Limosilactobacillus mucosae LM1: 12 reactions and 10 genes.
The model file names no subsystems; reactions are grouped by the subsystem or pathway that their identifiers have in BiGG, VMH, KEGG or MetaCyc, so a group may be only a fragment of its pathway.

reaction | equation | compartment | EC | gene rule | PMID
alpha,alpha-Trehalose:orthophosphate beta-D-glucosyltransferase | Phosphate + TRHL ⇌ D-Glucose + beta-D-Glucose 1-phosphate | cytosol | 2.4.1.64 | 1130798_._5_._peg_._402 | -
Maltose:phosphate 1-beta-D-glucosyltransferase | Phosphate + Maltose ⇌ D-Glucose + beta-D-Glucose 1-phosphate | cytosol | 2.4.1.8 | 1130798_._5_._peg_._402 | -
alpha,alpha-Trehalose-6-phosphate phosphoglucohydrolase | H2O + Trehalose 6-phosphate ⇌ D-Glucose + D-glucose-6-phosphate | cytosol | 3.2.1.122, 3.2.1.93 | 1130798_._5_._peg_._2278 | -
Maltodextrin glucosidase (maltotriose) | H2O + Amylotriose ⇌ D-Glucose + Maltose | cytosol | 2.4.1.8, 3.2.1.20 | 1130798_._5_._peg_._520 | -
Dextrin 6-alpha-D-glucanohydrolase | H2O + Starch ⇌ D-Glucose + Amylose | cytosol | 3.2.1.33 | 1130798_._5_._peg_._1589 | -
alpha,alpha-Trehalose glucohydrolase | H2O + TRHL ⇌ 2 D-Glucose | cytosol | 3.2.1.28 | 1130798_._5_._peg_._2007 | -
maltose glucohydrolase | H2O + Maltose → 2 D-Glucose | cytosol | 3.2.1.20 | 1130798_._5_._peg_._520 | -
beta-D-Glucose 1-phosphate 1,6-phosphomutase | beta-D-Glucose 1-phosphate ⇌ beta-D-Glucose 6-phosphate | cytosol | 5.4.2.6 | 1130798_._5_._peg_._403 or 1130798_._5_._peg_._403 | -
cellobiose glucohydrolase | H2O + CELB → 2 beta-D-Glucose | cytosol | 3.2.1.21 | 1130798_._5_._peg_._1595 | -
cellobiose glucohydrolase | H2O + CELB → 2 D-Glucose | cytosol | 3.2.1.21, 3.2.1.74 | 1130798_._5_._peg_._1595 | -
sucrose:phosphate alpha-D-glucosyltransferase | Phosphate + Sucrose ⇌ D-Fructose + Glucose-1-phosphate | cytosol | 2.4.1.7 | 1130798_._5_._peg_._1954 | -
ATP:alpha-D-glucose-1-phosphate adenylyltransferase | ATP + Glucose-1-phosphate ⇌ PPi + ADPglucose | cytosol | 2.7.7.27 | 1130798_._5_._peg_._430 and 1130798_._5_._peg_._431 | -

Subsystem: Starch and sucrose metabolism